One subsystem of MegaModel for ASV00030;seqs=1023078;samples=1476 from 1 members (ModelSEED/MicrobiomeNotebooks), a genome-scale metabolic model of an organism or community that the file does not name: 14 reactions and 12 genes.
The model file names no subsystems; reactions are grouped by the subsystem or pathway that their identifiers have in BiGG, VMH, KEGG or MetaCyc, so a group may be only a fragment of its pathway.

1. Sedoheptulose 1,7-bisphosphate D-glyceraldehyde-3-phosphate-lyase, EC 4.1.2.13
   Sedoheptulose 1,7-bisphosphate <=> Dihydroxyacetone phosphate + D-Erythrose 4-phosphate  (cytosol)
   Genes: g.239965.CDS.1524

2. Transaldolase, EC 2.2.1.2
   Sedoheptulose 7-phosphate + Glyceraldehyde 3-phosphate <=> D-Erythrose 4-phosphate + D-Fructose 6-phosphate  (cytosol)
   Genes: g.239965.CDS.215

3. Transketolase, EC 2.2.1.1
   D-Erythrose 4-phosphate + D-xylulose 5-phosphate(2-) <=> D-Fructose 6-phosphate + Glyceraldehyde 3-phosphate  (cytosol)
   Genes: g.239965.CDS.71

4. Transketolase, EC 2.2.1.1
   alpha-D-Ribose 5-phosphate + D-xylulose 5-phosphate(2-) <=> Glyceraldehyde 3-phosphate + Sedoheptulose 7-phosphate  (cytosol)
   Genes: g.239965.CDS.71

5. glucose 6-phosphate dehydrogenase
   D-Glucose 6-phosphate + NADP+ => 6-phospho-D-glucono-1,5-lactone + H+ + NADPH  (cytosol)
   Genes: g.239965.CDS.604

6. beta-D-Glucose-6-phosphateNADP+ 1-oxoreductase, EC 1.1.1.49
   beta-D-glucose 6-phosphate + NADP+ <=> 6-phospho-D-glucono-1,5-lactone + H+ + NADPH  (cytosol)
   Genes: g.239965.CDS.604

7. 6-Phosphogluconolactonase, EC 3.1.1.31
   6-phospho-D-glucono-1,5-lactone + H2O => 6-Phospho-D-gluconate + H+  (cytosol)
   Genes: g.239965.CDS.897

8. Phosphogluconate Dehydrogenase, EC 1.1.1.351, 1.1.1.44
   6-Phospho-D-gluconate + NADP+ => D-ribulose 5-phosphate(2-) + CO2 + NADPH  (cytosol)
   Genes: g.239965.CDS.768

9. Ribulose 5-Phosphate 3-Epimerase, EC 5.1.3.1
   D-ribulose 5-phosphate(2-) <=> D-xylulose 5-phosphate(2-)  (cytosol)
   Genes: g.239965.CDS.609 or g.239965.CDS.1510

10. XU5PG3PL
   phosphate + D-xylulose 5-phosphate(2-) => Acetyl phosphate + Glyceraldehyde 3-phosphate + H2O  (cytosol)

11. Ribose-5-Phosphate Isomerase, EC 5.3.1.6
   alpha-D-Ribose 5-phosphate <=> D-ribulose 5-phosphate(2-)  (cytosol)
   Genes: g.239965.CDS.798

12. phosphogluconate dehydrogenase, NAD-dependent
   6-Phospho-D-gluconate + NAD+ => CO2 + NADH + D-ribulose 5-phosphate(2-)  (cytosol)
   Genes: g.239965.CDS.768

13. alpha-D-Glucose 6-phosphate ketol-isomerase, EC 5.3.1.9
   D-Glucose 6-phosphate <=> beta-D-glucose 6-phosphate  (cytosol)
   Genes: g.239965.CDS.1074

14. D-Ribulokinase, EC 2.7.1.47
   D-ribulose + ATP => ADP + H+ + D-ribulose 5-phosphate(2-)  (cytosol)
   Genes: g.239965.CDS.1296 or g.239965.CDS.312

Subsystem: Pentose phosphate pathway